Propanoate metabolism in Staphylococcus aureus KT 314250
Subsystem of AGORA2 Staphylococcus aureus KT 314250, a genome-scale metabolic model of Staphylococcus aureus KT 314250, version 2.01. It holds 5 reactions and 6 genes.

1. Acetoacetyl Coenzyme A:Acetate Coa-Transferase, EC 6.2.1.16
   Acetoacetate + ATP + CoA => Acetoacetyl-CoA + AMP + Diphosphate  (cytosol)
   Genes: unknown gene and (C429_RS04880 or C429_RS11050)

2. 2-Oxobutanoate formate lyase, EC 2.3.1.54
   2-Oxobutanoate + CoA => Formate + Propanoyl-CoA  (cytosol)
   Genes: C429_RS11090

3. Phosphate acetyltransferase, EC 2.3.1.8
   phosphate + Propanoyl-CoA => CoA + Propanoyl phosphate  (cytosol)
   Genes: C429_RS04945

4. Propionate kinase, EC 2.7.2.1
   ADP + Propanoyl phosphate <=> ATP + Propionate  (cytosol)
   Genes: C429_RS06210

5. Acetate Coenzyme A Ligase (ADP-Forming), EC 6.2.1.13
   ATP + CoA + Propionate => ADP + phosphate + Propanoyl-CoA  (cytosol)
   Genes: unknown gene and C429_RS06320